A KEGG organism pathway
Organism: Rickettsia prowazekii NMRC Madrid E (Prokaryotes > Bacteria > Alphaproteobacteria > Rickettsia)
Derived from the reference map by orthology, which does not show that the pathway is active here.

[Reactions]
  L-Aspartate => 4-Phospho-L-aspartate. ATP + L-Aspartate <=> ADP + 4-Phospho-L-aspartate (R00480, EC 2.7.2.4). Catalysed by aspartate kinase: H374_2950.
  4-Phospho-L-aspartate => L-Aspartate 4-semialdehyde. L-Aspartate 4-semialdehyde + Orthophosphate + NADP+ <=> 4-Phospho-L-aspartate + NADPH + H+ (R02291, EC 1.2.1.11). Catalysed by aspartate-semialdehyde dehydrogenase: H374_7630.
  Glycine <=> L-Serine. 5,10-Methylenetetrahydrofolate + Glycine + H2O <=> Tetrahydrofolate + L-Serine (R00945, EC 2.1.2.1). Catalysed by glycine hydroxymethyltransferase: H374_3050.
  Dihydrolipoylprotein => Lipoylprotein. Dihydrolipoylprotein + NAD+ <=> Lipoylprotein + NADH + H+ (R03815, EC 1.8.1.4). Catalysed by dihydrolipoyl dehydrogenase: H374_6100, H374_2410.
  Glycine => 5-Aminolevulinate. Succinyl-CoA + Glycine <=> 5-Aminolevulinate + CoA + CO2 (R00830, EC 2.3.1.37). Catalysed by 5-aminolevulinate synthase: H374_2000.
  L-Serine => Phosphatidylserine. CDP-diacylglycerol + L-Serine <=> CMP + Phosphatidylserine (R01800, EC 2.7.8.8). Catalysed by CDP-diacylglycerol---serine O-phosphatidyltransferase: H374_8490.

This pathway is Glycine, serine and threonine metabolism - Rickettsia prowazekii NMRC Madrid E.
KEGG pathway rpn00260
Class: Metabolism > Amino acid metabolism
